Primary bile acid biosynthesis in Staphylococcus aureus (strain MRSA252)
Subsystem of Path2Models BMID000000141555, a genome-scale metabolic model of Staphylococcus aureus (strain MRSA252). It holds 2 reactions and 1 gene.
The model assigns no subsystems; reactions are grouped by the KEGG pathway of their KEGG reaction, so a group may be only a fragment of its pathway. Arrows are two-way because the pipeline did not curate directions.

1. Glycocholate amidohydrolase, EC 3.5.1.24
   glycocholate + H2O ⇌ glycine + cholate  (intracellular)
   Genes: SAR0272

2. Taurocholate amidohydrolase, EC 3.5.1.24
   H2O + Taurocholate ⇌ taurine + cholate  (intracellular)
   Genes: SAR0272